# Cardiolipin Biosynthesis CL(10:0/i-12:0/14:0/i-22:0) (PW181877)

Organism: Homo sapiens
Category: Metabolic

## Reactions among these elements
1. Dihydroxyacetone phosphate + NADH => Glycerol 3-phosphate + NAD; enzyme: Glycerol-3-phosphate dehydrogenase [NAD(+)], cytoplasmic (GPD1)
2. Decanoyl-CoA + Glycerol 3-phosphate => Coenzyme A + LysoPA(10:0/0:0); enzyme: Glycerol-3-phosphate acyltransferase (GPAM), glycerol-3-phosphate acyltransferase
3. LysoPA(10:0/0:0) + Isododecanoyl-CoA => Coenzyme A + PA(10:0/i-12:0); enzyme: 1-Acyl-sn-glycerol-3-phosphate acyltransferase epsilon

## Proteins
Glycerol-3-phosphate dehydrogenase [NAD(+)], cytoplasmic (GPD1, P21695); 1-Acyl-sn-glycerol-3-phosphate acyltransferase epsilon (AGPAT5, Q9NUQ2); Phosphatidate cytidylyltransferase 2 (CDS2, O95674); CDP-diacylglycerol--glycerol-3-phosphate 3-phosphatidyltransferase, mitochondrial (PGS1, Q32NB8); Phosphatidylglycerophosphatase and protein-tyrosine phosphatase 1 (PTPMT1, Q8WUK0); Cardiolipin synthase (CRLS1, Q9UJA2); Glycerol-3-phosphate acyltransferase

## Genes in the diagram
GPAM

## Metabolites
Coenzyme A; Cytidine monophosphate; Cytidine triphosphate; Decanoyl-CoA; Dihydroxyacetone phosphate; Glycerol 3-phosphate; Hydrogen Ion; Isododecanoyl-CoA; LysoPA(10:0/0:0); NAD; NADH; PA(10:0/i-12:0); PG(16:0/16:0); Phosphate; Pyrophosphate; Water

## Description
Cardiolipin (CL) is an important component of the inner mitochondrial membrane where it constitutes about 20% of the total lipid composition. It is essential for the optimal function of numerous enzymes that are involved in mitochondrial energy metabolism (Wikipedia). Cardiolipin biosynthesis occurs mainly in the mitochondria, but there also exists an alternative synthesis route for CDP-diacylglycerol that takes place in the endoplasmic reticulum. This second route may supplement this pathway. All membrane-localized enzymes are coloured dark green in the image. First, dihydroxyacetone phosphate (or glycerone phosphate) from glycolysis is used by the cytosolic enzyme glycerol-3-phosphate dehydrogenase [NAD(+)] to synthesize sn-glycerol 3-phosphate. Second, the mitochondrial outer membrane enzyme glycerol-3-phosphate acyltransferase esterifies an acyl-group to the sn-1 position of sn-glycerol 3-phosphate to form 1-acyl-sn-glycerol 3-phosphate (lysophosphatidic acid or LPA). Third, the enzyme 1-acyl-sn-glycerol-3-phosphate acyltransferase converts LPA into phosphatidic acid (PA or 1,2-diacyl-sn-glycerol 3-phosphate) by esterifying an acyl-group to the sn-2 position of the glycerol backbone. PA is then transferred to the inner mitochondrial membrane to continue cardiolipin synthesis. Fourth, magnesium-dependent phosphatidate cytidylyltransferase catalyzes the conversion of PA into CDP-diacylglycerol. Fifth, CDP-diacylglycerol--glycerol-3-phosphate 3-phosphatidyltransferase synthesizes phosphatidylglycerophosphate (PGP). Sixth, phosphatidylglycerophosphatase and protein-tyrosine phosphatase dephosphorylates PGP to form phosphatidylglycerol (PG). Last, cardiolipin synthase catalyzes the synthesis of cardiolipin by transferring a phosphatidyl group from a second CDP-diacylglycerol to PG. It requires a divalent metal cation cofactor.

## References
PMID 16678169, PMID 21173190, PMID 22409430, PMID 18238778, PMID 16460752